YL31 (AGStecher/OMM12-Resource): L-lysine biosynthesis IV
Organism: Flavonifractor plautii
5 reactions and 3 genes.

1. Isocitrate:NAD+ oxidoreductase (decarboxylating), EC 1.1.1.87, 1.1.1.286
   NAD + Isocitrate -> CO2 + NADH + 2-Oxoglutarate  (cytosol)
   Genes: QQR05960_1
   KEGG R00709; MetaNetX MNXR100782

2. L-2-Aminoadipate:2-oxoglutarate aminotransferase, EC 2.6.1.39
   2-Oxoglutarate + L-2-Aminoadipate <-> L-Glutamate + 2-Oxoadipate  (cytosol)
   Genes: QQR05048_1 or QQR07658_1
   KEGG R01939; MetaNetX MNXR95160

3. (1R,2S)-1-hydroxybutane-1,2,4-tricarboxylate:NAD+ oxidoreductase (decarboxylating), EC 1.1.1.87, 1.1.1.286
   NAD + Homoisocitrate -> CO2 + NADH + 2-Oxoadipate  (cytosol)
   Genes: QQR05960_1
   KEGG R01934; MetaNetX MNXR107239

4. Isocitrate:NAD+ oxidoreductase (decarboxylating), EC 1.1.1.87, 1.1.1.286
   NAD + D-threo-Isocitric acid -> CO2 + NADH + 2-Oxoglutarate  (cytosol)
   Genes: QQR05960_1

5. Isocitrate:NAD+ oxidoreductase (decarboxylating), EC 1.1.1.87, 1.1.1.286
   NAD + D-erythro-Isocitric acid -> CO2 + NADH + 2-Oxoglutarate  (cytosol)
   Genes: QQR05960_1

Genes: QQR05960_1, QQR05048_1, QQR07658_1